Organism: Rattus norvegicus
Category: Metabolite Pathway / Metabolic

## Summary
A triglyceride (TG, triacylglycerol, TAG, or triacylglyceride) is an ester derived from glycerol and three fatty acids. Triglycerides are the main constituents of body fat in humans and other animals, as well as vegetable fat. They are also present in the blood to enable the bidirectional transference of adipose fat and blood glucose from the liver, and are a major component of human skin oils (Wikipedia). De novo biosynthesis of triglycerides is also known as the phosphatidic acid pathway, and it is mainly associated with the liver and adipose tissue. All membrane-localized enzymes are coloured dark green in the image. First, dihydroxyacetone phosphate (or glycerone phosphate) from glycolysis is used by the cytosolic enzyme glycerol-3-phosphate dehydrogenase [NAD(+)] to synthesize sn-glycerol 3-phosphate. Second, the mitochondrial outer membrane enzyme glycerol-3-phosphate acyltransferase esterifies an acyl-group to the sn-1 position of sn-glycerol 3-phosphate to form 1-acyl-sn-glycerol 3-phosphate (lysophosphatidic acid or LPA). The next three steps are localized to the endoplasmic reticulum membrane. The enzyme 1-acyl-sn-glycerol-3-phosphate acyltransferase converts LPA into phosphatidic acid (1,2-diacyl-sn-glycerol 3-phosphate) by esterifying an acyl-group to the sn-2 position of the glycerol backbone. Next, magnesium-dependent phosphatidate phosphatase catalyzes the conversion of phosphatidic acid into diacylglycerol. Last, the enzyme diacylglycerol O-acyltransferase synthesizes triacylglycerol from diacylglycerol and a fatty acyl-CoA.

## Proteins
Glycerol-3-phosphate dehydrogenase [NAD(+)] (Gpd1l, D3ZAP9); Glycerol-3-phosphate acyltransferase 2, mitochondrial (Gpat2, D3ZI76); 1-acylglycerol-3-phosphate O-acyltransferase 1; Lipin 2; Diacylglycerol O-acyltransferase 1 (Dgat1, Q9ERM3)

## Metabolites
Clupanodonoyl-CoA; Coenzyme A; DG(20:4(8Z,11Z,14Z,17Z)/22:5(7Z,10Z,13Z,16Z,19Z)/0:0); Dihydroxyacetone phosphate; Eicosatetraenoyl-CoA; Glycerol 3-phosphate; Hydrogen Ion; LPA(20:4(8Z,11Z,14Z,17Z)/0:0); NAD; NADH; PA(20:4(8Z,11Z,14Z,17Z)/22:5(7Z,10Z,13Z,16Z,19Z)); Phosphate; TG(20:4(8Z,11Z,14Z,17Z)/22:5(7Z,10Z,13Z,16Z,19Z)/24:0); Tetracosanoyl-CoA; Water

## Reactions and transport
1. NADH + Dihydroxyacetone phosphate + Hydrogen Ion => NAD + Glycerol 3-phosphate; catalyst: Glycerol-3-phosphate dehydrogenase [NAD(+)], cytoplasmic (Gpd1l)
2. Eicosatetraenoyl-CoA + Glycerol 3-phosphate => Coenzyme A + LPA(20:4(8Z,11Z,14Z,17Z)/0:0); catalyst: Glycerol-3-phosphate acyltransferase 2, mitochondrial (Gpat2)
3. Transport: LPA(20:4(8Z,11Z,14Z,17Z)/0:0) [Mitochondrial Outer Membrane] => LPA(20:4(8Z,11Z,14Z,17Z)/0:0) [Endoplasmic Reticulum Membrane]
4. Clupanodonoyl-CoA + LPA(20:4(8Z,11Z,14Z,17Z)/0:0) => Coenzyme A + PA(20:4(8Z,11Z,14Z,17Z)/22:5(7Z,10Z,13Z,16Z,19Z)); catalyst: 1-acylglycerol-3-phosphate O-acyltransferase 1
5. Water + PA(20:4(8Z,11Z,14Z,17Z)/22:5(7Z,10Z,13Z,16Z,19Z)) => DG(20:4(8Z,11Z,14Z,17Z)/22:5(7Z,10Z,13Z,16Z,19Z)/0:0) + Phosphate; catalyst: Lipin 2
6. Tetracosanoyl-CoA + DG(20:4(8Z,11Z,14Z,17Z)/22:5(7Z,10Z,13Z,16Z,19Z)/0:0) => Coenzyme A + TG(20:4(8Z,11Z,14Z,17Z)/22:5(7Z,10Z,13Z,16Z,19Z)/24:0); catalyst: Diacylglycerol O-acyltransferase (Dgat1)

## Linked pathways
Glycolysis via Dihydroxyacetone phosphate

## References
PMID 15057822, PMID 22673903

Pathway: De Novo Triacylglycerol Biosynthesis TG(20:4(8Z,11Z,14Z,17Z)/22:5(7Z,10Z,13Z,16Z,19Z)/24:0) (SMP0092197, PW093218)